oleate biosynthesis IV (anaerobic) in an organism or community that the file does not name
Subsystem of BL (cumbof/muODE), a genome-scale metabolic model of an organism or community that the file does not name. It holds 26 reactions and 5 genes.

1. Butyryl-[acyl-carrier protein]:malonyl-CoA C-acyltransferase(decarboxylating, oxoacyl- and enoyl-reducing) (rxn05322_c0), EC 2.3.1.85, 2.3.1.86
   H+ + NADH + But-2-enoyl-[acyl-carrier protein] → NAD + Butyryl-ACP  (cytosol)
   Genes: CP001095_1_1054 or CP001095_1_1631 or CP001095_1_2346 or CP001095_1_425 or CP001095_1_607

2. butyryl-[acyl-carrier protein]:malonyl-[acyl-carrier-protein] C-acyltransferase (decarboxylating) (rxn05346_c0), EC 2.3.1.85, 2.3.1.86
   H+ + Butyryl-ACP + Malonyl-acyl-carrierprotein- → CO2 + 3-Oxohexanoyl-[acp] + ACP  (cytosol)
   Genes: CP001095_1_1054 or CP001095_1_1631 or CP001095_1_425 or CP001095_1_607

3. (3R)-3-Hydroxyhexanoyl-[acyl-carrier-protein]:NADP+ oxidoreductase (rxn05337_c0), EC 2.3.1.85, 2.3.1.86
   NADP + D-3-Hydroxyhexanoyl-[acp] ⇌ H+ + NADPH + 3-Oxohexanoyl-[acp]  (cytosol)
   Genes: CP001095_1_1054 or CP001095_1_1631 or CP001095_1_2346 or CP001095_1_425 or CP001095_1_607

4. Dodecanoyl-[acyl-carrier protein]:malonyl-CoA C-acyltransferase(decarboxylating, oxoacyl- and enoyl-reducing) (rxn05324_c0), EC 2.3.1.85, 2.3.1.86
   H+ + NADH + (2E)-Dodecenoyl-[acp] → NAD + Dodecanoyl-ACP  (cytosol)
   Genes: CP001095_1_1054 or CP001095_1_1631 or CP001095_1_2346 or CP001095_1_425 or CP001095_1_607

5. dodecanoyl-[acyl-carrier-protein]:malonyl-[acyl-carrier-protein] C-acyltransferase (decarboxylating) (rxn05345_c0), EC 2.3.1.85, 2.3.1.86
   H+ + Dodecanoyl-ACP + Malonyl-acyl-carrierprotein- → CO2 + 3-oxotetradecanoyl-acp + ACP  (cytosol)
   Genes: CP001095_1_1054 or CP001095_1_1631 or CP001095_1_425 or CP001095_1_607

6. (3R)-3-Hydroxytetradecanoyl-[acyl-carrier-protein]:NADP+ oxidoreductase (rxn05342_c0), EC 2.3.1.85, 2.3.1.86
   NADP + HMA ⇌ H+ + NADPH + 3-oxotetradecanoyl-acp  (cytosol)
   Genes: CP001095_1_1054 or CP001095_1_1631 or CP001095_1_2346 or CP001095_1_425 or CP001095_1_607

7. (3R)-3-Hydroxybutanoyl-[acyl-carrier-protein] hydro-lyase (rxn05330_c0), EC 2.3.1.85, 2.3.1.86
   D-3-Hydroxyhexanoyl-[acp] ⇌ H2O + (2E)-Hexenoyl-[acp]  (cytosol)
   Genes: CP001095_1_1054 or CP001095_1_1631 or CP001095_1_2346 or CP001095_1_425 or CP001095_1_607

8. Hexanoyl-[acyl-carrier protein]:malonyl-CoA C-acyltransferase(decarboxylating, oxoacyl- and enoyl-reducing) (rxn05326_c0), EC 2.3.1.85, 2.3.1.86
   H+ + NADH + (2E)-Hexenoyl-[acp] → NAD + Hexanoyl-ACP  (cytosol)
   Genes: CP001095_1_1054 or CP001095_1_1631 or CP001095_1_2346 or CP001095_1_425 or CP001095_1_607

9. hexanoyl-[acyl-carrier protein]:malonyl-[acyl-carrier-protein] C-acyltransferase (decarboxylating) (rxn05350_c0), EC 2.3.1.85, 2.3.1.86
   H+ + Hexanoyl-ACP + Malonyl-acyl-carrierprotein- → CO2 + 3-oxooctanoyl-acp + ACP  (cytosol)
   Genes: CP001095_1_1054 or CP001095_1_1631 or CP001095_1_425 or CP001095_1_607

10. (3R)-3-Hydroxyoctanoyl-[acyl-carrier-protein]:NADP+ oxidoreductase (rxn05341_c0), EC 2.3.1.85, 2.3.1.86
   NADP + (R)-3-Hydroxyoctanoyl-[acyl-carrier protein] ⇌ H+ + NADPH + 3-oxooctanoyl-acp  (cytosol)
   Genes: CP001095_1_1054 or CP001095_1_1631 or CP001095_1_2346 or CP001095_1_425 or CP001095_1_607

11. (3R)-3-Hydroxypalmitoyl-[acyl-carrier-protein] hydro-lyase (rxn05332_c0), EC 2.3.1.85, 2.3.1.86
   R-3-hydroxypalmitoyl-acyl-carrierprotein- ⇌ H2O + (2E)-Hexadecenoyl-[acp]  (cytosol)
   Genes: CP001095_1_1054 or CP001095_1_1631 or CP001095_1_2346 or CP001095_1_425 or CP001095_1_607

12. Hexadecanoyl-[acyl-carrier protein]:malonyl-CoA C-acyltransferase(decarboxylating, oxoacyl- and enoyl-reducing) (rxn05328_c0), EC 2.3.1.85, 2.3.1.86
   H+ + NADH + (2E)-Hexadecenoyl-[acp] → NAD + hexadecanoyl-acp  (cytosol)
   Genes: CP001095_1_1054 or CP001095_1_1631 or CP001095_1_2346 or CP001095_1_425 or CP001095_1_607

13. (3R)-3-Hydroxybutanoyl-[acyl-carrier-protein] hydro-lyase (rxn05334_c0), EC 2.3.1.85, 2.3.1.86
   (R)-3-Hydroxyoctanoyl-[acyl-carrier protein] → H2O + (2E)-Octenoyl-[acp]  (cytosol)
   Genes: CP001095_1_1054 or CP001095_1_1631 or CP001095_1_2346 or CP001095_1_425 or CP001095_1_607

14. Octanoyl-[acyl-carrier protein]:malonyl-CoA C-acyltransferase(decarboxylating, oxoacyl- and enoyl-reducing) (rxn05325_c0), EC 2.3.1.85, 2.3.1.86
   H+ + NADH + (2E)-Octenoyl-[acp] → NAD + Octanoyl-ACP  (cytosol)
   Genes: CP001095_1_1054 or CP001095_1_1631 or CP001095_1_2346 or CP001095_1_425 or CP001095_1_607

15. Octanoyl-[acyl-carrier protein]:malonyl-[acyl-carrier-protein] C-acyltransferase (decarboxylating) (rxn05343_c0), EC 2.3.1.85, 2.3.1.86
   H+ + Octanoyl-ACP + Malonyl-acyl-carrierprotein- → CO2 + 3-oxodecanoyl-acp + ACP  (cytosol)
   Genes: CP001095_1_1054 or CP001095_1_1631 or CP001095_1_425 or CP001095_1_607

16. (3R)-3-Hydroxydecanoyl-[acyl-carrier-protein]:NADP+ oxidoreductase (rxn05338_c0), EC 2.3.1.85, 2.3.1.86
   H+ + NADPH + 3-oxodecanoyl-acp → NADP + (R)-3-Hydroxydecanoyl-[acyl-carrier protein]  (cytosol)
   Genes: CP001095_1_1054 or CP001095_1_1631 or CP001095_1_2346 or CP001095_1_425 or CP001095_1_607

17. (3R)-3-Hydroxybutanoyl-[acyl-carrier-protein] hydro-lyase (rxn05333_c0), EC 2.3.1.85, 2.3.1.86
   (R)-3-Hydroxydecanoyl-[acyl-carrier protein] ⇌ H2O + (2E)-Decenoyl-[acp]  (cytosol)
   Genes: CP001095_1_1054 or CP001095_1_1631 or CP001095_1_2346 or CP001095_1_425 or CP001095_1_607

18. Decanoyl-[acyl-carrier protein]:malonyl-CoA C-acyltransferase(decarboxylating, oxoacyl- and enoyl-reducing) (rxn05327_c0), EC 2.3.1.85, 2.3.1.86
   H+ + NADH + (2E)-Decenoyl-[acp] → NAD + Decanoyl-ACP  (cytosol)
   Genes: CP001095_1_1054 or CP001095_1_1631 or CP001095_1_2346 or CP001095_1_425 or CP001095_1_607

19. Decanoyl-[acyl-carrier protein]:malonyl-[acyl-carrier-protein] C-acyltransferase (decarboxylating) (rxn05348_c0), EC 2.3.1.85, 2.3.1.86
   H+ + Decanoyl-ACP + Malonyl-acyl-carrierprotein- → CO2 + 3-oxododecanoyl-acp + ACP  (cytosol)
   Genes: CP001095_1_1054 or CP001095_1_1631 or CP001095_1_425 or CP001095_1_607

20. (3R)-3-Hydroxydodecanoyl-[acyl-carrier-protein]:NADP+ oxidoreductase (rxn05340_c0), EC 2.3.1.85, 2.3.1.86
   NADP + D-3-Hydroxydodecanoyl-[acp] ⇌ H+ + NADPH + 3-oxododecanoyl-acp  (cytosol)
   Genes: CP001095_1_1054 or CP001095_1_1631 or CP001095_1_2346 or CP001095_1_425 or CP001095_1_607

21. (3R)-3-Hydroxypalmitoyl-[acyl-carrier-protein] hydro-lyase (rxn05335_c0), EC 2.3.1.85, 2.3.1.86
   HMA ⇌ H2O + (2E)-Tetradecenoyl-[acp]  (cytosol)
   Genes: CP001095_1_1054 or CP001095_1_1631 or CP001095_1_2346 or CP001095_1_425 or CP001095_1_607

22. Tetradecanoyl-[acyl-carrier protein]:malonyl-CoA C-acyltransferase(decarboxylating, oxoacyl- and enoyl-reducing) (rxn05323_c0), EC 2.3.1.85, 2.3.1.86
   H+ + NADH + (2E)-Tetradecenoyl-[acp] → NAD + Myristoyl-ACP  (cytosol)
   Genes: CP001095_1_1054 or CP001095_1_1631 or CP001095_1_2346 or CP001095_1_425 or CP001095_1_607

23. Tetradecanoyl-[acyl-carrier protein]:malonyl-[acyl-carrier-protein] C-acyltransferase (decarboxylating) (rxn05344_c0), EC 2.3.1.85, 2.3.1.86
   H+ + Myristoyl-ACP + Malonyl-acyl-carrierprotein- → CO2 + 3-oxohexadecanoyl-acp + ACP  (cytosol)
   Genes: CP001095_1_1054 or CP001095_1_1631 or CP001095_1_425 or CP001095_1_607

24. (3R)-3-Hydroxypalmitoyl-[acyl-carrier-protein]:NADP+ oxidoreductase (rxn05336_c0), EC 2.3.1.85, 2.3.1.86
   NADP + R-3-hydroxypalmitoyl-acyl-carrierprotein- ⇌ H+ + NADPH + 3-oxohexadecanoyl-acp  (cytosol)
   Genes: CP001095_1_1054 or CP001095_1_1631 or CP001095_1_2346 or CP001095_1_425 or CP001095_1_607

25. (3R)-3-Hydroxybutanoyl-[acyl-carrier protein]:NADP+ oxidoreductase (rxn05339_c0), EC 2.3.1.85, 2.3.1.86
   NADP + (R)-3-Hydroxybutanoyl-[acyl-carrier protein] ⇌ H+ + NADPH + Acetoacetyl-ACP  (cytosol)
   Genes: CP001095_1_1054 or CP001095_1_1631 or CP001095_1_2346 or CP001095_1_425 or CP001095_1_607

26. Acyl-[acyl-carrier-protein]:malonyl-[acyl-carrier-protein] C-acyltransferase (decarboxylating) (rxn05347_c0), EC 2.3.1.85, 2.3.1.86
   H+ + Malonyl-acyl-carrierprotein- + Acetyl-ACP → CO2 + Acetoacetyl-ACP + ACP  (cytosol)
   Genes: CP001095_1_1054 or CP001095_1_1631 or CP001095_1_425 or CP001095_1_607